Xenobiotics metabolism in Escherichia coli 2756500
Subsystem of AGORA2 Escherichia coli 2756500, a genome-scale metabolic model of Escherichia coli 2756500, version 2.01. It holds 36 reactions and 40 genes.

1. 2-Aryl-2-methylmalonate carboxy-lyase
   2-Aryl-2-methylmalonate + H+ ⇌ 2-Arylpropionate + CO2  (cytosol)
   Genes: WP_001283499.1 or EC2756500_RS14600

2. alcophosphamide:NAD+ oxidoreductase
   Aldophosphamide + H+ + NADH ⇌ Alcophosphamide + NAD+  (cytosol)
   Genes: WP_000737340.1 or EC2756500_RS25710 or EC2756500_RS22055 or EC2756500_RS07965 or EC2756500_RS03070 or EC2756500_RS09185 or WP_001349988.1

3. 2-carboxybenzaldehyde dehydrogenase
   H2O + NAD+ + o-Formylbenzoic acid ⇌ 2 H+ + NADH + Phthalate  (cytosol)
   Genes: WP_001289162.1 or EC2756500_RS21150 or WP_001375360.1

4. Cyclohexylamine:oxygen oxidoreductase (deaminating)
   Cyclohexylamine + H2O + O2 → Cyclohexanone + Hydrogen peroxide + Ammonium  (cytosol)
   Genes: EC2756500_RS15680 or WP_001094498.1

5. (1-Hydroxycyclohexan-1-yl)acetyl-CoA cyclohexanone-lyase
   (1-Hydroxycyclohexan-1-yl)acetyl-CoA ⇌ Acetyl-CoA + Cyclohexanone + H+  (cytosol)
   Genes: EC2756500_RS03200 or WP_001729414.1

6. cyclic-imide amidohydrolase (decyclicizing)
   H2O + 2,5-Pyrroledione ⇌ H+ + Maleamate  (cytosol)
   Genes: WP_001581714.1

7. cis-3-Chloro-2-propene-1-ol:NAD+ oxidoreductase
   cis-3-Chloro-2-propene-1-ol + NAD+ ⇌ cis-3-Chloroallyl aldehyde + H+ + NADH  (cytosol)
   Genes: EC2756500_RS07965 or EC2756500_RS22055 or WP_000737340.1 or EC2756500_RS25710 or WP_001349988.1 or EC2756500_RS09185 or EC2756500_RS03070

8. Cephalosporin-C acetylhdrolase
   Cephalosporin C + H2O ⇌ Acetate + Deacetylcephalosporin C + H+  (cytosol)
   Genes: WP_001296987.1

9. Malonyl-CoA:3,4-dichloroaniline N-malonyltransferase
   3,4-Dichloroaniline + Malonyl-CoA ⇌ N-(3,4-Dichlorophenyl)-malonamate + CoA  (cytosol)
   Genes: EC2756500_RS09110 or WP_000187905.1

10. Dichloromethane chloride-lyase (chloride-hydrolysing)
   Dichloromethane + H2O ⇌ 2 Hydrochloric Acid + formaldehyde  (cytosol)
   Genes: WP_004005130.1 or EC2756500_RS23190 or EC2756500_RS19085

11. formaldehyde:NAD+ oxidoreductase (mycothiol-formylating)
   formaldehyde + Mycothiol + NAD+ ⇌ H+ + NADH + S-Formylmycothiol  (cytosol)
   Genes: WP_001375360.1 or WP_001289162.1 or EC2756500_RS21150

12. 5,6-dihydro-5-fluorouracil amidohydrolase
   5,6-Dihydro-5-fluorouracil + H2O ⇌ alpha-Fluoro-beta-ureidopropionic acid + H+  (cytosol)
   Genes: EC2756500_RS25120 or EC2756500_RS09625

13. 5-deoxy-5-fluorocytidine aminohydrolase
   5-Deoxy-5-fluorocytidine + H2O + H+ ⇌ 5-Deoxy-5-fluorouridine + Ammonium  (cytosol)
   Genes: EC2756500_RS04120

14. N-Formimino-L-aspartate iminohydrolase
   H2O + N-Formimino-L-aspartate ⇌ N-Formyl-L-aspartate + Ammonium  (cytosol)
   Genes: EC2756500_RS04055

15. ATP:5-fluorodeoxyuridine 5-phosphotransferase
   5-Fluorodeoxyuridine + ATP ⇌ 5-Fluorodeoxyuridine monophosphate + ADP  (cytosol)
   Genes: WP_001173673.1

16. ATP:5-fluorouridine 5-phosphotransferase
   5-Fluorouridine + ATP ⇌ 5-Fluorouridine monophosphate + ADP  (cytosol)
   Genes: EC2756500_RS16770 or WP_000808376.1

17. 5-fluorouridine monophosphate:diphosphate phospho-alpha-D-ribosyl-transferase
   5-Fluorouracil + H+ + 5-Phospho-alpha-D-ribose 1-diphosphate ⇌ 5-Fluorouridine monophosphate + Diphosphate  (cytosol)
   Genes: WP_000334218.1 or EC2756500_RS13760

18. ATP:guanidinoethyyl-methyl-phosphate phosphotransferase
   ATP + Guanidinoethyl methyl phosphate ⇌ ADP + H+ + N-Phosphoguanidinoethyl methyl phosphate  (cytosol)
   Genes: EC2756500_RS15210

19. 4-Hydroxybenzoylformate carboxy-lyase
   4-Hydroxybenzoylformate + H+ ⇌ 4-Hydroxybenzaldehyde (iJN746) + CO2  (cytosol)
   Genes: EC2756500_RS11375

20. Trichloroethanol:NAD+ Oxidoreductase, EC 1.1.1.1
   Chloral Hydrate + H+ + NADH → Trichloroethanol + H2O + NAD+  (cytosol)
   Genes: EC2756500_RS07965 or EC2756500_RS22055 or EC2756500_RS25710 or WP_000737340.1 or WP_001349988.1 or EC2756500_RS09185 or EC2756500_RS03070

21. 4-Hydroxymethylsalicylaldehyde: NAD+ Oxidoreductase
   2-Hydroxy-4-hydroxymethyl-benzaldehyde + H2O + NAD+ ⇌ 4-Hydroxymethylsalicylate + 2 H+ + NADH  (cytosol)
   Genes: EC2756500_RS21150 or WP_001289162.1 or WP_001375360.1

22. 1-Hydroxy-2-naphthaldehyde: NAD+ Oxidoreductase
   1-Hydroxy-2-naphthaldehyde + H2O + NAD+ ⇌ 1-Hydroxy-2-naphthoate + 2 H+ + NADH  (cytosol)
   Genes: WP_001375360.1 or WP_001289162.1 or EC2756500_RS21150

23. 2-hydroxy-6-oxocyclohexane-1-carbonyl-CoA hydrolase (decyclizing)
   6-Oxo-2-hydroxycyclohexane-1-carboxyl-CoA + H2O ⇌ 3-Hydroxypimelyl-CoA + H+  (cytosol)
   Genes: EC2756500_RS03215 or EC2756500_RS13000

24. 4-hydroxy-5-phenyltetrahydro-1,3-oxazin-2-one:NAD+ oxidoreductase
   4-Hydroxy-5-phenyltetrahydro-1,3-oxazin-2-one + NAD+ ⇌ 5-Phenyl-1,3-oxazinane-2,4-dione + H+ + NADH  (cytosol)
   Genes: EC2756500_RS25710 or WP_000737340.1 or EC2756500_RS22055 or EC2756500_RS07965 or EC2756500_RS09185 or WP_001349988.1 or EC2756500_RS03070

25. 3-Isopropylbut-3-enoyl-CoA thioesterase
   3-Isopropylbut-3-enoyl-CoA + H2O ⇌ 3-Isopropylbut-3-enoic acid + CoA + 2 H+  (cytosol)
   Genes: EC2756500_RS13000 or EC2756500_RS03215

26. 2-Ketocyclohexane-1-carboxyl-CoA Hydrolase
   2-Oxocyclohexane-1-carbonyl-CoA + H2O ⇌ 2 H+ + Pimeloyl-CoA  (cytosol)
   Genes: EC2756500_RS03215 or EC2756500_RS13000

27. ATP:5-methyldeoxycytidine-5-phosphate phosphotransferase
   ATP + Deoxy-5-methylcytidylate ⇌ 5-Methyldeoxycytidine diphosphate + ADP  (cytosol)
   Genes: WP_000224573.1

28. 3-Methylsalicylaldehyde: NAD+ Oxidoreductase
   H2O + 2-Hydroxy-3-methylbenzaldehyde + NAD+ ⇌ 3-Methylsalicylate + 2 H+ + NADH  (cytosol)
   Genes: EC2756500_RS21150 or WP_001289162.1 or WP_001375360.1

29. 1-Naphthaldehyde: NAD+ Oxidoreductase
   1-Naphthaldehyde + H2O + NAD+ ⇌ alpha-Naphthoic acid + 2 H+ + NADH  (cytosol)
   Genes: WP_001375360.1 or EC2756500_RS21150 or WP_001289162.1

30. 2-Naphthaldehyde: NAD+ Oxidoreductase
   2-Naphthaldehyde + H2O + NAD+ ⇌ beta-Naphthoic acid + 2 H+ + NADH  (cytosol)
   Genes: EC2756500_RS21150 or WP_001289162.1 or WP_001375360.1

31. Penicillin hydrolase
   H2O + Penicillin ⇌ H+ + Penicilloic acid  (cytosol)
   Genes: EC2756500_RS09625 or EC2756500_RS25120

32. Penicillin G Hydrolase
   H2O + Penicillin G → Benzylpenicilloic acid + H+  (cytosol)
   Genes: EC2756500_RS09625 or EC2756500_RS25120

33. 2-phenyl-1,3-propanediol monocarbamate:NAD+ oxidoreductase
   2-Phenyl-1,3-propanediol monocarbamate + NAD+ ⇌ 3-Carbamoyl-2-phenylpropionaldehyde + H+ + NADH  (cytosol)
   Genes: EC2756500_RS22055 or EC2756500_RS07965 or EC2756500_RS25710 or WP_000737340.1 or EC2756500_RS03070 or WP_001349988.1 or EC2756500_RS09185

34. trans-3-Chloro-2-propene-1-ol:NAD+ oxidoreductase
   NAD+ + trans-3-Chloro-2-propene-1-ol ⇌ H+ + NADH + trans-3-Chloroallyl aldehyde  (cytosol)
   Genes: EC2756500_RS25710 or WP_000737340.1 or EC2756500_RS07965 or EC2756500_RS22055 or EC2756500_RS03070 or EC2756500_RS09185 or WP_001349988.1

35. 6-thioinosine 5-monophosphate:NAD+ oxidoreductase
   6-Thioinosine 5-monophosphate + H2O + NAD+ ⇌ 6-Thioxanthine 5-monophosphate + H+ + NADH  (cytosol)
   Genes: WP_001299507.1

36. ATP:viomycin O-phosphotransferase
   ATP + Viomycin ⇌ ADP + H+ + O-Phosphoviomycin  (cytosol)
   Genes: WP_000002907.1 or EC2756500_RS24420

Genes: WP_001283499.1, EC2756500_RS14600, WP_000737340.1, EC2756500_RS25710, EC2756500_RS22055, EC2756500_RS07965, EC2756500_RS03070, EC2756500_RS09185, WP_001349988.1, WP_001289162.1, EC2756500_RS21150, WP_001375360.1, EC2756500_RS15680, WP_001094498.1, WP_001581714.1, WP_001296987.1, EC2756500_RS09110, WP_000187905.1, WP_004005130.1, EC2756500_RS23190, EC2756500_RS19085, EC2756500_RS25120, EC2756500_RS09625, EC2756500_RS04120, EC2756500_RS04055, WP_001173673.1, EC2756500_RS16770, WP_000808376.1, WP_000334218.1, EC2756500_RS13760, EC2756500_RS15210, EC2756500_RS11375, EC2756500_RS03200, WP_001729414.1, EC2756500_RS03215, EC2756500_RS13000, WP_000224573.1, WP_001299507.1, WP_000002907.1, EC2756500_RS24420